meoh_v2_KBase_model (marichards/methanococcus): Arginine and proline metabolism
Organism: an organism or community that the file does not name
11 reactions and 8 genes.
The model file names no subsystems; reactions are grouped by the subsystem or pathway that their identifiers have in BiGG, VMH, KEGG or MetaCyc, so a group may be only a fragment of its pathway.

reaction | equation | compartment | EC | gene rule | PMID
rxn01637_c0__c0: N2-Acetyl-L-ornithine:2-oxoglutarate aminotransferase | 2-Oxoglutarate + N-Acetylornithine <-> L-Glutamate + 2-Acetamido-5-oxopentanoate | cytosol_0 | 2.6.1.11 | kb|g.575.peg.1101 | -
rxn00192_c0__c0: Acetyl-CoA:L-glutamate N-acetyltransferase | L-Glutamate + Acetyl-CoA -> N-Acetyl-L-glutamate + CoA + H+ | cytosol_0 | 2.3.1.1 | kb|g.575.peg.897 | -
rxn01636_c0__c0: N2-Acetyl-L-ornithine:L-glutamate N-acetyltransferase | L-Glutamate + N-Acetylornithine <-> N-Acetyl-L-glutamate + Ornithine | cytosol_0 | 2.3.1.35 | kb|g.575.peg.897 | -
rxn01019_c0__c0: Carbamoyl-phosphate:L-ornithine carbamoyltransferase | Carbamoylphosphate + Ornithine -> 2 H+ + Citrulline + Phosphate | cytosol_0 | 2.1.3.3 | kb|g.575.peg.553 | -
rxn00469_c0__c0: N2-Acetyl-L-ornithine amidohydrolase | N-Acetylornithine + H2O <-> Ornithine + Acetate | cytosol_0 | 3.5.1.14, 3.5.1.16 | kb|g.575.peg.1398 | -
rxn00470_c0__c0: L-Ornithine carboxy-lyase | Ornithine + H+ -> Putrescine + CO2 | cytosol_0 | 4.1.1.17 | unknown gene | -
rxn00471_c0__c0: L-Ornithine ammonia-lyase(cyclizing) | Ornithine -> NH3 + L-Proline + H+ | cytosol_0 | 4.3.1.12 | unknown gene | -
rxn01917_c0__c0: ATP:N-acetyl-L-glutamate 5-phosphotransferase | N-Acetyl-L-glutamate + ATP + H+ <-> n-acetylglutamyl-phosphate + ADP | cytosol_0 | 2.7.2.8 | kb|g.575.peg.63 | -
rxn02465_c0__c0: N-Acetyl-L-glutamate-5-semialdehyde:NADP+ 5-oxidoreductase | n-acetylglutamyl-phosphate + NADPH -> NADP + 2-Acetamido-5-oxopentanoate + Phosphate | cytosol_0 | 1.2.1.38 | kb|g.575.peg.116 | -
rxn00405_c0__c0: Arginine carboxy lyase | L-Arginine + H+ -> Agmatine + CO2 | cytosol_0 | 4.1.1.19 | kb|g.575.peg.1582 | -
rxn00858_c0__c0: Agmatine amidinohydrolase | Agmatine + H2O -> Putrescine + Urea | cytosol_0 | 3.5.3.11 | kb|g.575.peg.1585 | -

Genes: kb|g.575.peg.1101, kb|g.575.peg.897, kb|g.575.peg.116, kb|g.575.peg.553, kb|g.575.peg.1398, kb|g.575.peg.63, kb|g.575.peg.1585, kb|g.575.peg.1582